One subsystem of Path2Models BMID000000141138, a genome-scale metabolic model of Haloquadratum walsbyi (strain DSM 16790 / HBSQ001): 27 reactions and 41 genes.
The model assigns no subsystems; reactions are grouped by the KEGG pathway of their KEGG reaction, so a group may be only a fragment of its pathway. Arrows are two-way because the pipeline did not curate directions.

- ATP + L-aspartate(1-) ⇌ 4-phosphonato-L-aspartic acid(2-) + ADP in the intracellular. ATP:L-aspartate 4-phosphotransferase (EC 2.7.2.4), encoded by HQ_RS00025 [HQ1005A] or MetaCyc_GJSR_5_MONOMER. KEGG R00480.
- H(+) + 4-phosphonato-L-aspartic acid(2-) + NADPH ⇌ L-aspartate 4-semialdehyde + NADP(+) + phosphate in the intracellular. L-Aspartate-4-semialdehyde:NADP+ oxidoreductase (phosphorylating) (EC 1.2.1.11), encoded by asd [HQ2908A] or MetaCyc_GJSR_2014_MONOMER. KEGG R02291.
- H(+) + NADH(2-) + L-aspartate 4-semialdehyde ⇌ L-homoserine zwitterion + NAD(+) in the intracellular. L-Homoserine:NAD+ oxidoreductase (EC 1.1.1.3), encoded by HQ_RS12185 [HQ3386A]. KEGG R01773.
- H(+) + L-aspartate 4-semialdehyde + NADPH ⇌ L-homoserine zwitterion + NADP(+) in the intracellular. L-homoserine:NADP+ oxidoreductase (EC 1.1.1.3), encoded by HQ_RS12185 [HQ3386A] or MetaCyc_GJSR_2520_MONOMER. KEGG R01775.
- CoA + O-acetyl-L-homoserine zwitterion ⇌ acetyl-CoA(4-) + L-homoserine zwitterion in the intracellular. Acetyl-CoA:L-homoserine O-acetyltransferase (EC 2.3.1.31), encoded by metX [HQ3700A] or MetaCyc_GJSR_2836_MONOMER. KEGG R01776.
- CoA + O-acetyl-L-serine zwitterion ⇌ acetyl-CoA(4-) + L-serine in the intracellular. acetyl-CoA:L-serine O-acetyltransferase (EC 2.3.1.30), encoded by epsC [HQ1785A] or MetaCyc_GJSR_845_MONOMER. KEGG R00586.
- adenine + S-methyl-5-thio-alpha-D-ribose 1-phosphate(2-) ⇌ 5'-S-methyl-5'-thioadenosine + phosphate in the intracellular. S-methyl-5'-thioadenosine:phosphate S-methyl-5-thio-alpha-D-ribosyl-transferase (EC 2.4.2.28), encoded by mtnP [HQ1262A] or MetaCyc_GJSR_279_MONOMER. KEGG R01402.
- H(+) + spermidine(3+) + 5'-S-methyl-5'-thioadenosine ⇌ putrescine + S-adenosylmethioninaminium in the intracellular. S-adenosylmethioninamine:putrescine 3-aminopropyltransferase (EC 2.5.1.16), encoded by HQ_RS04740 [HQ1919A] or MetaCyc_GJSR_985_MONOMER. KEGG R01920.
- H(+) + 5'-S-methyl-5'-thioadenosine + spermine(4+) ⇌ spermidine(3+) + S-adenosylmethioninaminium in the intracellular. S-adenosylmethioninamine:spermidine 3-aminopropyltransferase (EC 2.5.1.16, 2.5.1.22), encoded by HQ_RS04740 [HQ1919A]. KEGG R02869.
- H(+) + S-adenosyl-L-methionine ⇌ CO(2) + S-adenosylmethioninaminium in the intracellular. S-adenosyl-L-methionine carboxy-lyase [(5-deoxy-5-adenosyl)(3-aminopropyl)methylsulfonium-forming] (EC 4.1.1.50), no gene assigned. KEGG R00178.
- 2-oxoglutarate + L-cysteate(1-) ⇌ 3-sulfonatopyruvate(2-) + L-glutamate in the intracellular. L-cysteate:2-oxoglutarate aminotransferase (EC 2.6.1.1), encoded by HQ_RS03260 [HQ1632A] or HQ_RS08325 [HQ2629A] or MetaCyc_GJSR_253_MONOMER or MetaCyc_GJSR_672_MONOMER or MetaCyc_GJSR_872_MONOMER or MetaCyc_GJSR_1730_MONOMER. KEGG R02433.
- 2-oxoglutarate + 3-sulfino-L-alanine ⇌ 3-sulfinyl-pyruvate + L-glutamate in the intracellular. 3-sulfino-L-alanine:2-oxoglutarate aminotransferase (EC 2.6.1.-, 2.6.1.1), encoded by HQ_RS03260 [HQ1632A] or HQ_RS08325 [HQ2629A]. KEGG R02619.
- 2-oxoglutarate + L-cysteine zwitterion ⇌ 3-mercaptopyruvate + L-glutamate in the intracellular. L-Cysteine:2-oxoglutarate aminotransferase (EC 2.6.1.1, 2.6.1.3), encoded by HQ_RS03260 [HQ1632A] or HQ_RS08325 [HQ2629A]. KEGG R00895.
- pyruvate + trioxidosulfanidosulfate(1-) ⇌ 3-mercaptopyruvate + HSO(3)(-) in the intracellular. 3-Mercaptopyruvate:cyanide sulfurtransferase (EC 2.8.1.2), encoded by HQ_RS05345 [HQ2038A] or HQ_RS06630 [HQ2288A] or HQ_RS11000 [HQ3152A] or HQ_RS13890 [HQ3729A] or HQ_RS13895 [HQ3730A]. KEGG R03105.
- 2-oxoglutarate + L-cysteine zwitterion ⇌ 3-mercaptopyruvate + glutamate(1-) in the intracellular. L-cysteine:2-oxoglutarate aminotransferase (EC 2.6.1.1), encoded by HQ_RS03260 [HQ1632A] or HQ_RS08325 [HQ2629A]. KEGG R00896.
- H(+) + thioredoxin + trioxidosulfanidosulfate(1-) + O-acetyl-L-homoserine zwitterion ⇌ homocysteine zwitterion + thioredoxin disulfide + acetate + HSO(3)(-) in the intracellular. O-acetyl-L-homoserine acetate-lyase (L-homocysteine forming) (EC 2.5.1.49), encoded by HQ_RS12525 [HQ3454A] or HQ_RS13740 [HQ3699A]. KEGG R02026.
- acetate + L-cysteine zwitterion ⇌ O-acetyl-L-serine zwitterion + hydrogen sulfide in the intracellular. O3-acetyl-L-serine:hydrogen-sulfide 2-amino-2-carboxyethyltransferase (EC 2.5.1.47, 2.5.1.49, 2.5.1.65, 4.2.99.8), encoded by HQ_RS07950 [HQ2556A] or MetaCyc_GJSR_1657_MONOMER. KEGG R00897.
- H(+) + S-sulfo-L-cysteine + acetate ⇌ trioxidosulfanidosulfate(1-) + O-acetyl-L-serine zwitterion in the intracellular. O3-Acetyl-L-serine acetate-lyase (adding hydrogen sulfide) (EC 2.5.1.47, 2.5.1.48), encoded by MetaCyc_GJSR_1657_MONOMER. KEGG R03132.
- O-acetyl-L-homoserine zwitterion + hydrogen sulfide ⇌ homocysteine zwitterion + acetate in the intracellular. O-acetyl-L-homoserine:hydrogen sulfide S-(3-amino-3-carboxypropyl)transferase (EC 2.5.1.49, 4.2.99.10, 4.2.99.8), encoded by HQ_RS12525 [HQ3454A] or HQ_RS13740 [HQ3699A] or MetaCyc_GJSR_2591_MONOMER or MetaCyc_GJSR_2835_MONOMER. KEGG R01287.
- homocysteine zwitterion + 5-methyltetrahydropteroyltri-L-glutamate(4-) ⇌ tetrahydropteroyltri-L-glutamate(4-) + L-methionine zwitterion in the intracellular. 5-Methyltetrahydropteroyltri-L-glutamate:L-homocysteine S-methyltransferase (EC 2.1.1.14), encoded by metE [HQ2236A] or HQ_RS09605 [HQ2880A] or HQ_RS09610 [HQ2881A] or MetaCyc_GJSR_1325_MONOMER or MetaCyc_GJSR_1987_MONOMER or MetaCyc_GJSR_1988_MONOMER. KEGG R04405.
- H2O + ATP + L-methionine zwitterion ⇌ diphosphate(3-) + S-adenosyl-L-methionine + phosphate in the intracellular. ATP:L-methionine S-adenosyltransferase (EC 2.5.1.6), encoded by HQ_RS08090 [HQ2584A] or MetaCyc_GJSR_1686_MONOMER. KEGG R00177.
- H(+) + S-adenosyl-L-homocysteine + L-methionine zwitterion ⇌ homocysteine zwitterion + S-adenosyl-L-methionine in the intracellular. S-Adenosyl-L-methionine:L-homocysteine S-methyltransferase (EC 2.1.1.-, 2.1.1.10), encoded by metE [HQ2236A] or HQ_RS09605 [HQ2880A] or HQ_RS09610 [HQ2881A]. KEGG R00650.
- S-adenosyl-L-homocysteine + H2O ⇌ homocysteine zwitterion + adenosine in the intracellular. S-Adenosyl-L-homocysteine hydrolase (EC 3.3.1.1), encoded by HQ_RS12325 [HQ3414A] or MetaCyc_GJSR_2548_MONOMER. KEGG R00192.
- L-methionine zwitterion + (6S)-5,6,7,8-tetrahydrofolate ⇌ homocysteine zwitterion + 5-methyltetrahydrofolate(2-) in the intracellular. 5-Methyltetrahydrofolate:L-homocysteine S-methyltransferase (EC 2.1.1.13, 2.1.1.14), encoded by metE [HQ2236A] or HQ_RS09605 [HQ2880A] or HQ_RS09610 [HQ2881A]. KEGG R00946.
- homocysteine zwitterion + betaine ⇌ N,N-dimethylglycine zwitterion + L-methionine zwitterion in the intracellular. Trimethylaminoacetate:L-homosysteine S-methyltransferase (EC 2.1.1.5), encoded by metE [HQ2236A] or HQ_RS09605 [HQ2880A] or HQ_RS09610 [HQ2881A]. KEGG R02821.
- homocysteine zwitterion + (S)-4,5-dihydroxypentane-2,3-dione ⇌ S-(5-deoxy-D-ribos-5-yl)-L-homocysteine zwitterion in the intracellular. S-(5-deoxy-D-ribos-5-yl)-L-homocysteine homocysteine-lyase [(4S)-4,5-dihydroxypentan-2,3-dione-forming] (EC 4.4.1.21), no gene assigned. KEGG R01291.
- adenine + S-(5-deoxy-D-ribos-5-yl)-L-homocysteine zwitterion ⇌ S-adenosyl-L-homocysteine + H2O in the intracellular. S-Adenosyl-L-homocysteine homocysteinylribohydrolase (EC 3.2.2.9), no gene assigned. KEGG R00194.

Subsystem: Cysteine and methionine metabolism